Cardiolipin Biosynthesis CL(10:0/i-17:0/i-20:0/i-24:0) (SMP0256441)

Organism: Mus musculus
Category: Metabolite Pathway / Metabolic

Summary
Cardiolipin (CL) is an important component of the inner mitochondrial membrane where it constitutes about 20% of the total lipid composition. It is essential for the optimal function of numerous enzymes that are involved in mitochondrial energy metabolism (Wikipedia). Cardiolipin biosynthesis occurs mainly in the mitochondria, but there also exists an alternative synthesis route for CDP-diacylglycerol that takes place in the endoplasmic reticulum. This second route may supplement this pathway. All membrane-localized enzymes are coloured dark green in the image. First, dihydroxyacetone phosphate (or glycerone phosphate) from glycolysis is used by the cytosolic enzyme glycerol-3-phosphate dehydrogenase [NAD(+)] to synthesize sn-glycerol 3-phosphate. Second, the mitochondrial outer membrane enzyme glycerol-3-phosphate acyltransferase esterifies an acyl-group to the sn-1 position of sn-glycerol 3-phosphate to form 1-acyl-sn-glycerol 3-phosphate (lysophosphatidic acid or LPA). Third, the enzyme 1-acyl-sn-glycerol-3-phosphate acyltransferase converts LPA into phosphatidic acid (PA or 1,2-diacyl-sn-glycerol 3-phosphate) by esterifying an acyl-group to the sn-2 position of the glycerol backbone. PA is then transferred to the inner mitochondrial membrane to continue cardiolipin synthesis. Fourth, magnesium-dependent phosphatidate cytidylyltransferase catalyzes the conversion of PA into CDP-diacylglycerol. Fifth, CDP-diacylglycerol--glycerol-3-phosphate 3-phosphatidyltransferase synthesizes phosphatidylglycerophosphate (PGP). Sixth, phosphatidylglycerophosphatase and protein-tyrosine phosphatase dephosphorylates PGP to form phosphatidylglycerol (PG). Last, cardiolipin synthase catalyzes the synthesis of cardiolipin by transferring a phosphatidyl group from a second CDP-diacylglycerol to PG. It requires a divalent metal cation cofactor.

References
PMID 3027100, PMID 3755721, PMID 3015943, PMID 1721057, PMID 16682971, PMID 16141072